AGORA2 Bacillus mycoides BHP: Glycerophospholipid metabolism (part 1 of 2)
Organism: Bacillus mycoides BHP
188 reactions and 34 genes.

- 1,2-Dianteisoheptadecanoyl-sn-glycerol + UDPglucose ⇌ proton + Monoglucosyl-1,2 dianteisoheptadecanoylglycerol + UDP in the cytosol. anteisoheptadecanoyl-UDP-glucosyltransferase (monoglucosyl), encoded by Bacillus_mycoides_BHP__.RAST.CDS.3177.
- Monoglucosyl-1,2 dianteisoheptadecanoylglycerol + UDPglucose ⇌ Diglucosyl-1,2 dianteisoheptadecanoylglycerol + proton + UDP in the cytosol. anteisoheptadecanoyl-UDP-glucosyltransferase (diglucosyl), encoded by Bacillus_mycoides_BHP__.RAST.CDS.3177.
- 14-methyl-hexa-decanoyl-ACP + Coenzyme A ⇌ acyl carrier protein + fa12coa,Anteiso-C17:0 CoA Anteisoheptadecanoyl-CoA in the cytosol. 14-methyl-hexa-decanoyl-ACP[acyl-carrier-protein] transferase (EC 2.3.1.180), encoded by Bacillus_mycoides_BHP__.RAST.CDS.1042.
- 2-methylbutanoyl-CoA(4-) + acyl carrier protein ⇌ 2-methylbutanoyl-ACP,2-methylbutyryl-ACP + Coenzyme A in the cytosol. 2-methylbutanoyl-CoA[acyl-carrier-protein] transferase (EC 2.3.1.180), encoded by Bacillus_mycoides_BHP__.RAST.CDS.1042.
- 12-methyl-tetra-decanoyl-ACP + Coenzyme A ⇌ acyl carrier protein + fa4coa,Anteiso-C15:0 CoA Anteisopentadecanoyl-CoA in the cytosol. 12-methyl-tetra-decanoyl-ACP[acyl-carrier-protein] transferase (EC 2.3.1.180), encoded by Bacillus_mycoides_BHP__.RAST.CDS.1042.
- acyl carrier protein + isobutyryl-CoA(4-) ⇌ 2-methylpropionyl-ACP,isobutyryl-ACP + Coenzyme A in the cytosol. 2-methylpropionyl-CoA[acyl-carrier-protein] transferase (EC 2.3.1.180), encoded by Bacillus_mycoides_BHP__.RAST.CDS.1042.
- 14-methyl-pentadecanoyl-ACP + Coenzyme A ⇌ acyl carrier protein + fa6coa,Iso-C16:0 CoA Isohexadecanoyl-CoA in the cytosol. 14-methyl-pentadecanoyl-ACP[acyl-carrier-protein] transferase (EC 2.3.1.180), encoded by Bacillus_mycoides_BHP__.RAST.CDS.1042.
- 15-methyl-hexa-decanoyl-ACP + Coenzyme A ⇌ acyl carrier protein + fa11coa, Iso-C17:0 CoA Isoheptadecanoyl-CoA in the cytosol. 15-methyl-hexa-decanoyl-ACP[acyl-carrier-protein] transferase (EC 2.3.1.180), encoded by Bacillus_mycoides_BHP__.RAST.CDS.1042.
- 13-methyl-tetra-decanoyl-ACP + Coenzyme A ⇌ acyl carrier protein + fa3coa,Iso-C15:0 CoA Isopentadecanoyl-CoA in the cytosol. 13-methyl-tetra-decanoyl-ACP[acyl-carrier-protein] transferase (EC 2.3.1.180), encoded by Bacillus_mycoides_BHP__.RAST.CDS.1042.
- 12-methyl-tridecanoyl-ACP + Coenzyme A ⇌ acyl carrier protein + fa1coa,Iso-C14:0 CoA Isotetradecanoyl-CoA in the cytosol. 12-methyl-tridecanoyl-ACP[acyl-carrier-protein] transferase (EC 2.3.1.180), encoded by Bacillus_mycoides_BHP__.RAST.CDS.1042.
- acyl carrier protein + Isovaleryl-CoA ⇌ 3-methylbutanoyl-ACP,isovaleryl-ACP + Coenzyme A in the cytosol. 3-methylbutanoyl-CoA[acyl-carrier-protein] transferase (EC 2.3.1.180), encoded by Bacillus_mycoides_BHP__.RAST.CDS.1042.
- Coenzyme A + Palmitoyl-ACP (n-C16:0ACP) ⇌ acyl carrier protein + Palmitoyl-CoA (n-C16:0CoA) in the cytosol. hexadecanoyl-ACP[acyl-carrier-protein] transferase (EC 2.3.1.180), encoded by Bacillus_mycoides_BHP__.RAST.CDS.1042.
- Coenzyme A + Octadecanoyl-ACP (n-C18:0ACP) ⇌ acyl carrier protein + Stearoyl-CoA (n-C18:0CoA) in the cytosol. stearyl-ACP[acyl-carrier-protein] transferase (EC 2.3.1.180), encoded by Bacillus_mycoides_BHP__.RAST.CDS.1042.
- Coenzyme A + Myristoyl-ACP (n-C14:0ACP) ⇌ acyl carrier protein + Tetradecanoyl-CoA (n-C14:0CoA) in the cytosol. tetradecanoyl-ACP[acyl-carrier-protein] transferase (EC 2.3.1.180), encoded by Bacillus_mycoides_BHP__.RAST.CDS.1042.
- 1-tetradecanoyl-sn-glycerol 3-phosphate + Tetradecanoyl-CoA (n-C14:0CoA) → Coenzyme A + 1,2-ditetradecanoyl-sn-glycerol 3-phosphate in the cytosol. myristoyl-1-acylglycerol-3-phosphate O-acyltransferase (EC 2.3.1.51), encoded by Bacillus_mycoides_BHP__.RAST.CDS.2907 or Bacillus_mycoides_BHP__.RAST.CDS.4898.
- CTP + proton + 1,2-ditetradecanoyl-sn-glycerol 3-phosphate → CDP-1,2-ditetradecanoylglycerol + Diphosphate in the cytosol. CDP-diacylglycerol synthetase (n-C14:0) (EC 2.7.7.41), encoded by Bacillus_mycoides_BHP__.RAST.CDS.1012.
- CDP-1,2-ditetradecanoylglycerol + Glycerol 3-phosphate → CMP + proton + Phosphatidylglycerophosphate (ditetradecanoyl, n-C14:0) in the cytosol. Phosphatidylglycerol synthase (n-C14:0) (EC 2.7.8.5), encoded by Bacillus_mycoides_BHP__.RAST.CDS.918.
- Water + Phosphatidylglycerophosphate (ditetradecanoyl, n-C14:0) → Phosphatidylglycerol (ditetradecanoyl, n-C14:0) + hydrogenphosphate in the cytosol. phosphatidylglycerol phosphate phosphatase (n-C14:0) (EC 3.1.3.27), encoded by Bacillus_mycoides_BHP__.RAST.CDS.2020 or Bacillus_mycoides_BHP__.RAST.CDS.3933 or Bacillus_mycoides_BHP__.RAST.CDS.4989.
- 2 Phosphatidylglycerol (ditetradecanoyl, n-C14:0) ⇌ cardiolipin (tetratetradecanoyl, n-C14:0) + Glycerol in the cytosol. myristoyl-cardiolipin synthase (EC 2.7.8.-), encoded by Bacillus_mycoides_BHP__.RAST.CDS.4383 or Bacillus_mycoides_BHP__.RAST.CDS.4668 or Bacillus_mycoides_BHP__.RAST.CDS.2567 or Bacillus_mycoides_BHP__.RAST.CDS.3303 or Bacillus_mycoides_BHP__.RAST.CDS.3842.
- 2 Phosphatidylglycerol (dihexadecanoyl, n-C16:0) ⇌ cardiolipin (tetrahexadecanoyl, n-C16:0) + Glycerol in the cytosol. palmitoyl-cardiolipin synthase (EC 2.7.8.-), encoded by Bacillus_mycoides_BHP__.RAST.CDS.4383 or Bacillus_mycoides_BHP__.RAST.CDS.4668 or Bacillus_mycoides_BHP__.RAST.CDS.2567 or Bacillus_mycoides_BHP__.RAST.CDS.3303 or Bacillus_mycoides_BHP__.RAST.CDS.3842.
- 2 Phosphatidylglycerol (dioctadecanoyl, n-C18:0) ⇌ cardiolipin (tetraoctadecanoyl, n-C18:0) + Glycerol in the cytosol. stearoyl-cardiolipin synthase (EC 2.7.8.-), encoded by Bacillus_mycoides_BHP__.RAST.CDS.2567 or Bacillus_mycoides_BHP__.RAST.CDS.4383 or Bacillus_mycoides_BHP__.RAST.CDS.4668 or Bacillus_mycoides_BHP__.RAST.CDS.3842 or Bacillus_mycoides_BHP__.RAST.CDS.3303.
- 2 Phosphatidylglycerol (12-methyl-tetradecanoyl, anteiso-C15) ⇌ cardiolipin (12-methyl-tetradecanoyl, anteiso-C15) + Glycerol in the cytosol. anteisopentadecanoyl-cardiolipin synthase (EC 2.7.8.-), encoded by Bacillus_mycoides_BHP__.RAST.CDS.3842 or Bacillus_mycoides_BHP__.RAST.CDS.3303 or Bacillus_mycoides_BHP__.RAST.CDS.2567 or Bacillus_mycoides_BHP__.RAST.CDS.4383 or Bacillus_mycoides_BHP__.RAST.CDS.4668.
- 2 Phosphatidylglycerol (14-methyl-hexadecanoyl, anteiso-C17) ⇌ cardiolipin (14-methyl-hexadecanoyl, anteiso-C17) + Glycerol in the cytosol. anteisoheptadecanoyl-cardiolipin synthase (EC 2.7.8.-), encoded by Bacillus_mycoides_BHP__.RAST.CDS.3303 or Bacillus_mycoides_BHP__.RAST.CDS.3842 or Bacillus_mycoides_BHP__.RAST.CDS.4668 or Bacillus_mycoides_BHP__.RAST.CDS.4383 or Bacillus_mycoides_BHP__.RAST.CDS.2567.
- 2 Phosphatidylglycerol (12-methyltridecanoyl, iso-C14) ⇌ cardiolipin (12-methyl-tridecanoyl, iso-C14) + Glycerol in the cytosol. isotetradecanoyl-cardiolipin synthase (EC 2.7.8.-), encoded by Bacillus_mycoides_BHP__.RAST.CDS.2567 or Bacillus_mycoides_BHP__.RAST.CDS.4668 or Bacillus_mycoides_BHP__.RAST.CDS.4383 or Bacillus_mycoides_BHP__.RAST.CDS.3842 or Bacillus_mycoides_BHP__.RAST.CDS.3303.
- 2 Phosphatidylglycerol (13-methyltetradecanoyl, iso-C15) ⇌ cardiolipin (13-methyl-tetradecanoyl, iso-C15) + Glycerol in the cytosol. isopentadecanoyl-cardiolipin synthase (EC 2.7.8.-), encoded by Bacillus_mycoides_BHP__.RAST.CDS.2567 or Bacillus_mycoides_BHP__.RAST.CDS.4668 or Bacillus_mycoides_BHP__.RAST.CDS.4383 or Bacillus_mycoides_BHP__.RAST.CDS.3842 or Bacillus_mycoides_BHP__.RAST.CDS.3303.
- 2 Phosphatidylglycerol (14-methylpentadecanoyl, iso-C16) ⇌ cardiolipin (14-methyl-pentadecanoyl, iso-C16) + Glycerol in the cytosol. isohexadecanoyl-cardiolipin synthase (EC 2.7.8.-), encoded by Bacillus_mycoides_BHP__.RAST.CDS.4383 or Bacillus_mycoides_BHP__.RAST.CDS.4668 or Bacillus_mycoides_BHP__.RAST.CDS.2567 or Bacillus_mycoides_BHP__.RAST.CDS.3303 or Bacillus_mycoides_BHP__.RAST.CDS.3842.
- 2 Phosphatidylglycerol (15-methyl-hexadecanoyl, iso-C17) ⇌ cardiolipin (15-methyl-hexadecanoyl, iso-C17) + Glycerol in the cytosol. isoheptadecanoyl-cardiolipin synthase (EC 2.7.8.-), encoded by Bacillus_mycoides_BHP__.RAST.CDS.3303 or Bacillus_mycoides_BHP__.RAST.CDS.3842 or Bacillus_mycoides_BHP__.RAST.CDS.4383 or Bacillus_mycoides_BHP__.RAST.CDS.4668 or Bacillus_mycoides_BHP__.RAST.CDS.2567.
- ATP + Glycerol → ADP + Glycerol 3-phosphate + proton in the cytosol. Glycerol Kinase (EC 2.7.1.30), encoded by Bacillus_mycoides_BHP__.RAST.CDS.3701.
- Dodecanoyl-ACP (n-C12:0ACP) + Glycerol 3-phosphate → 1-acyl-sn-glycerol 3-phosphate(2-) + acyl carrier protein in the cytosol. glycerol-3-phosphate acyltransferase (C12:0) (EC 2.3.1.15), encoded by (Bacillus_mycoides_BHP__.RAST.CDS.743 or Bacillus_mycoides_BHP__.RAST.CDS.664) and Bacillus_mycoides_BHP__.RAST.CDS.1043.
- 1-acyl-sn-glycerol 3-phosphate(2-) + Dodecanoyl-ACP (n-C12:0ACP) → acyl carrier protein + 1,2-didodecanoyl-sn-glycerol 3-phosphate in the cytosol. 1-tetradecanoyl-sn-glycerol 3-phosphate O-acyltransferase (n-C12:0) (EC 2.3.1.51), encoded by Bacillus_mycoides_BHP__.RAST.CDS.4898 or Bacillus_mycoides_BHP__.RAST.CDS.2907.
- CTP + proton + 1,2-didodecanoyl-sn-glycerol 3-phosphate → CDP-1,2-didodecanoylglycerol + Diphosphate in the cytosol. CDP-diacylglycerol synthetase (n-C12:0) (EC 2.7.7.41), encoded by Bacillus_mycoides_BHP__.RAST.CDS.1012.
- CDP-1,2-didodecanoylglycerol + Glycerol 3-phosphate → CMP + proton + Phosphatidylglycerophosphate (didodecanoyl, n-C12:0) in the cytosol. Phosphatidylglycerol synthase (n-C12:0) (EC 2.7.8.5), encoded by Bacillus_mycoides_BHP__.RAST.CDS.918.
- Water + Phosphatidylglycerophosphate (didodecanoyl, n-C12:0) → Phosphatidylglycerol (didodecanoyl, n-C12:0) + hydrogenphosphate in the cytosol. phosphatidylglycerol phosphate phosphatase (n-C14:0) (EC 3.1.3.27), encoded by Bacillus_mycoides_BHP__.RAST.CDS.3933 or Bacillus_mycoides_BHP__.RAST.CDS.4989 or Bacillus_mycoides_BHP__.RAST.CDS.2020.
- CDP-1,2-didodecanoylglycerol + L-serine → CMP + proton + phosphatidylserine (didodecanoyl, n-C12:0) in the cytosol. Phosphatidylserine syntase (n-C12:0) (EC 2.7.8.8), encoded by Bacillus_mycoides_BHP__.RAST.CDS.4066.
- proton + phosphatidylserine (didodecanoyl, n-C12:0) → Carbon dioxide + phosphatidylethanolamine (didodecanoyl, n-C12:0) in the cytosol. Phosphatidylserine decarboxylase (n-C12:0) (EC 4.1.1.65), encoded by Bacillus_mycoides_BHP__.RAST.CDS.1591.
- 1-acyl-sn-glycerol 3-phosphate(2-) + Water → laurate + Glycerol 3-phosphate + proton in the cytosol. Lysophospholipase L1 (2-acylglycerophosphotidate, n-C12:0) (EC 3.1.1.5), encoded by Bacillus_mycoides_BHP__.RAST.CDS.4447 or Bacillus_mycoides_BHP__.RAST.CDS.2018.
- Glycerol 3-phosphate + Myristoyl-ACP (n-C14:0ACP) → 1-tetradecanoyl-sn-glycerol 3-phosphate + acyl carrier protein in the cytosol. glycerol-3-phosphate acyltransferase (C14:0) (EC 2.3.1.15), encoded by Bacillus_mycoides_BHP__.RAST.CDS.1043 and (Bacillus_mycoides_BHP__.RAST.CDS.664 or Bacillus_mycoides_BHP__.RAST.CDS.743).
- 1-tetradecanoyl-sn-glycerol 3-phosphate + Myristoyl-ACP (n-C14:0ACP) → acyl carrier protein + 1,2-ditetradecanoyl-sn-glycerol 3-phosphate in the cytosol. 1-tetradecanoyl-sn-glycerol 3-phosphate O-acyltransferase (n-C14:0) (EC 2.3.1.51), encoded by Bacillus_mycoides_BHP__.RAST.CDS.2907 or Bacillus_mycoides_BHP__.RAST.CDS.4898.
- 1-tetradecanoyl-sn-glycerol 3-phosphate + Water → Glycerol 3-phosphate + proton + tetradecanoate (n-C14:0) in the cytosol. Lysophospholipase L1 (2-acylglycerophosphotidate, n-C14:0) (EC 3.1.1.5), encoded by Bacillus_mycoides_BHP__.RAST.CDS.2018 or Bacillus_mycoides_BHP__.RAST.CDS.4447.
- Glycerol 3-phosphate + cis-tetradec-7-enoyl-[acyl-carrier protein] (n-C14:1) → 1-tetradec-7-enoyl-sn-glycerol 3-phosphate + acyl carrier protein in the cytosol. glycerol-3-phosphate acyltransferase (C14:1) (EC 2.3.1.15), encoded by Bacillus_mycoides_BHP__.RAST.CDS.1043 and (Bacillus_mycoides_BHP__.RAST.CDS.664 or Bacillus_mycoides_BHP__.RAST.CDS.743).
- 1-tetradec-7-enoyl-sn-glycerol 3-phosphate + cis-tetradec-7-enoyl-[acyl-carrier protein] (n-C14:1) → acyl carrier protein + 1,2-ditetradec-7-enoyl-sn-glycerol 3-phosphate in the cytosol. 1-tetradec-7-enoyl-sn-glycerol 3-phosphate O-acyltransferase (n-C14:1) (EC 2.3.1.51), encoded by Bacillus_mycoides_BHP__.RAST.CDS.4898 or Bacillus_mycoides_BHP__.RAST.CDS.2907.
- CTP + proton + 1,2-ditetradec-7-enoyl-sn-glycerol 3-phosphate → CDP-1,2-ditetradec-7-enoylglycerol + Diphosphate in the cytosol. CDP-diacylglycerol synthetase (n-C14:1) (EC 2.7.7.41), encoded by Bacillus_mycoides_BHP__.RAST.CDS.1012.
- CDP-1,2-ditetradec-7-enoylglycerol + Glycerol 3-phosphate → CMP + proton + Phosphatidylglycerophosphate (ditetradec-7-enoyl, n-C14:1) in the cytosol. Phosphatidylglycerol synthase (n-C14:1) (EC 2.7.8.5), encoded by Bacillus_mycoides_BHP__.RAST.CDS.918.
- Water + Phosphatidylglycerophosphate (ditetradec-7-enoyl, n-C14:1) → Phosphatidylglycerol (ditetradec-7-enoyl, n-C14:1) + hydrogenphosphate in the cytosol. phosphatidylglycerol phosphate phosphatase (n-C14:1) (EC 3.1.3.27), encoded by Bacillus_mycoides_BHP__.RAST.CDS.2020 or Bacillus_mycoides_BHP__.RAST.CDS.3933 or Bacillus_mycoides_BHP__.RAST.CDS.4989.
- CDP-1,2-ditetradec-7-enoylglycerol + L-serine → CMP + proton + phosphatidylserine (ditetradec-7-enoyl, n-C14:1) in the cytosol. Phosphatidylserine syntase (n-C14:1) (EC 2.7.8.8), encoded by Bacillus_mycoides_BHP__.RAST.CDS.4066.
- proton + phosphatidylserine (ditetradec-7-enoyl, n-C14:1) → Carbon dioxide + phosphatidylethanolamine (ditetradec-7-enoyl, n-C14:1) in the cytosol. Phosphatidylserine decarboxylase (n-C14:1) (EC 4.1.1.65), encoded by Bacillus_mycoides_BHP__.RAST.CDS.1591.
- 1-tetradec-7-enoyl-sn-glycerol 3-phosphate + Water → Glycerol 3-phosphate + proton + tetradecenoate (n-C14:1) in the cytosol. Lysophospholipase L1 (2-acylglycerophosphotidate, n-C14:1) (EC 3.1.1.5), encoded by Bacillus_mycoides_BHP__.RAST.CDS.2018 or Bacillus_mycoides_BHP__.RAST.CDS.4447.
- Glycerol 3-phosphate + Palmitoyl-ACP (n-C16:0ACP) → 1-hexadecanoyl-sn-glycerol 3-phosphate + acyl carrier protein in the cytosol. glycerol-3-phosphate acyltransferase (C16:0) (EC 2.3.1.15), encoded by Bacillus_mycoides_BHP__.RAST.CDS.1043 and (Bacillus_mycoides_BHP__.RAST.CDS.743 or Bacillus_mycoides_BHP__.RAST.CDS.664).
- 1-hexadecanoyl-sn-glycerol 3-phosphate + Palmitoyl-CoA (n-C16:0CoA) → Coenzyme A + 1,2-dihexadecanoyl-sn-glycerol 3-phosphate in the cytosol. palmitoyl-1-acylglycerol-3-phosphate O-acyltransferase (EC 2.3.1.51), encoded by Bacillus_mycoides_BHP__.RAST.CDS.4898 or Bacillus_mycoides_BHP__.RAST.CDS.2907.
- CTP + proton + 1,2-dihexadecanoyl-sn-glycerol 3-phosphate → CDP-1,2-dihexadecanoylglycerol + Diphosphate in the cytosol. CDP-diacylglycerol synthetase (n-C16:0) (EC 2.7.7.41), encoded by Bacillus_mycoides_BHP__.RAST.CDS.1012.
- CDP-1,2-dihexadecanoylglycerol + Glycerol 3-phosphate → CMP + proton + Phosphatidylglycerophosphate (dihexadecanoyl, n-C16:0) in the cytosol. Phosphatidylglycerol synthase (n-C16:0) (EC 2.7.8.5), encoded by Bacillus_mycoides_BHP__.RAST.CDS.918.
- Water + Phosphatidylglycerophosphate (dihexadecanoyl, n-C16:0) → Phosphatidylglycerol (dihexadecanoyl, n-C16:0) + hydrogenphosphate in the cytosol. phosphatidylglycerol phosphate phosphatase (n-C16:0) (EC 3.1.3.27), encoded by Bacillus_mycoides_BHP__.RAST.CDS.3933 or Bacillus_mycoides_BHP__.RAST.CDS.4989 or Bacillus_mycoides_BHP__.RAST.CDS.2020.
- CDP-1,2-dihexadecanoylglycerol + L-serine → CMP + proton + phosphatidylserine (dihexadecanoyl, n-C16:0) in the cytosol. Phosphatidylserine syntase (n-C16:0) (EC 2.7.8.8), encoded by Bacillus_mycoides_BHP__.RAST.CDS.4066.
- proton + phosphatidylserine (dihexadecanoyl, n-C16:0) → Carbon dioxide + phosphatidylethanolamine (dihexadecanoyl, n-C16:0) in the cytosol. Phosphatidylserine decarboxylase (n-C16:0) (EC 4.1.1.65), encoded by Bacillus_mycoides_BHP__.RAST.CDS.1591.
- 1-hexadecanoyl-sn-glycerol 3-phosphate + Palmitoyl-ACP (n-C16:0ACP) → acyl carrier protein + 1,2-dihexadecanoyl-sn-glycerol 3-phosphate in the cytosol. 1-hexadecanoyl-sn-glycerol 3-phosphate O-acyltransferase (n-C16:0) (EC 2.3.1.51), encoded by Bacillus_mycoides_BHP__.RAST.CDS.2907 or Bacillus_mycoides_BHP__.RAST.CDS.4898.
- 1-hexadecanoyl-sn-glycerol 3-phosphate + Water → Glycerol 3-phosphate + proton + Hexadecanoate (n-C16:0) in the cytosol. Lysophospholipase L1 (2-acylglycerophosphotidate, n-C16:0) (EC 3.1.1.5), encoded by Bacillus_mycoides_BHP__.RAST.CDS.2018 or Bacillus_mycoides_BHP__.RAST.CDS.4447.
- Glycerol 3-phosphate + cis-hexadec-9-enoyl-[acyl-carrier protein] (n-C16:1) → 1-hexadec-9-enoyl-sn-glycerol 3-phosphate + acyl carrier protein in the cytosol. glycerol-3-phosphate acyltransferase (C16:1) (EC 2.3.1.15), encoded by (Bacillus_mycoides_BHP__.RAST.CDS.743 or Bacillus_mycoides_BHP__.RAST.CDS.664) and Bacillus_mycoides_BHP__.RAST.CDS.1043.
- 1-hexadec-9-enoyl-sn-glycerol 3-phosphate + cis-hexadec-9-enoyl-[acyl-carrier protein] (n-C16:1) → acyl carrier protein + 1,2-dihexadec-9-enoyl-sn-glycerol 3-phosphate in the cytosol. 1-hexadec-7-enoyl-sn-glycerol 3-phosphate O-acyltransferase (n-C16:1) (EC 2.3.1.51), encoded by Bacillus_mycoides_BHP__.RAST.CDS.2907 or Bacillus_mycoides_BHP__.RAST.CDS.4898.
- CTP + proton + 1,2-dihexadec-9-enoyl-sn-glycerol 3-phosphate → CDP-1,2-dihexadec-9-enoylglycerol + Diphosphate in the cytosol. CDP-diacylglycerol synthetase (n-C16:1) (EC 2.7.7.41), encoded by Bacillus_mycoides_BHP__.RAST.CDS.1012.
- CDP-1,2-dihexadec-9-enoylglycerol + Glycerol 3-phosphate → CMP + proton + Phosphatidylglycerophosphate (dihexadec-9-enoyl, n-C16:1) in the cytosol. Phosphatidylglycerol synthase (n-C16:1) (EC 2.7.8.5), encoded by Bacillus_mycoides_BHP__.RAST.CDS.918.
- Water + Phosphatidylglycerophosphate (dihexadec-9-enoyl, n-C16:1) → Phosphatidylglycerol (dihexadec-9-enoyl, n-C16:1) + hydrogenphosphate in the cytosol. phosphatidylglycerol phosphate phosphatase (n-C16:1) (EC 3.1.3.27), encoded by Bacillus_mycoides_BHP__.RAST.CDS.2020 or Bacillus_mycoides_BHP__.RAST.CDS.4989 or Bacillus_mycoides_BHP__.RAST.CDS.3933.
- CDP-1,2-dihexadec-9-enoylglycerol + L-serine → CMP + proton + phosphatidylserine (dihexadec-9-enoyl, n-C16:1) in the cytosol. Phosphatidylserine syntase (n-C16:1) (EC 2.7.8.8), encoded by Bacillus_mycoides_BHP__.RAST.CDS.4066.
- proton + phosphatidylserine (dihexadec-9-enoyl, n-C16:1) → Carbon dioxide + phosphatidylethanolamine (dihexadec-9enoyl, n-C16:1) in the cytosol. Phosphatidylserine decarboxylase (n-C16:1) (EC 4.1.1.65), encoded by Bacillus_mycoides_BHP__.RAST.CDS.1591.
- 1-hexadec-9-enoyl-sn-glycerol 3-phosphate + Water → Glycerol 3-phosphate + proton + Hexadecenoate (n-C16:1) in the cytosol. Lysophospholipase L1 (2-acylglycerophosphotidate, n-C16:1) (EC 3.1.1.5), encoded by Bacillus_mycoides_BHP__.RAST.CDS.2018 or Bacillus_mycoides_BHP__.RAST.CDS.4447.
- Glycerol 3-phosphate + Octadecanoyl-ACP (n-C18:0ACP) → 1-octadecanoyl-sn-glycerol 3-phosphate + acyl carrier protein in the cytosol. glycerol-3-phosphate acyltransferase (C18:0) (EC 2.3.1.15), encoded by Bacillus_mycoides_BHP__.RAST.CDS.1043 and (Bacillus_mycoides_BHP__.RAST.CDS.664 or Bacillus_mycoides_BHP__.RAST.CDS.743).
- 1-octadecanoyl-sn-glycerol 3-phosphate + Stearoyl-CoA (n-C18:0CoA) → Coenzyme A + 1,2-dioctadecanoyl-sn-glycerol 3-phosphate in the cytosol. stearoyl-1-acylglycerol-3-phosphate O-acyltransferase (EC 2.3.1.51), encoded by Bacillus_mycoides_BHP__.RAST.CDS.2907 or Bacillus_mycoides_BHP__.RAST.CDS.4898.
- CTP + proton + 1,2-dioctadecanoyl-sn-glycerol 3-phosphate → CDP-1,2-dioctadecanoylglycerol + Diphosphate in the cytosol. CDP-diacylglycerol synthetase (n-C18:0) (EC 2.7.7.41), encoded by Bacillus_mycoides_BHP__.RAST.CDS.1012.
- CDP-1,2-dioctadecanoylglycerol + Glycerol 3-phosphate → CMP + proton + Phosphatidylglycerophosphate (dioctadecanoyl, n-C18:0) in the cytosol. Phosphatidylglycerol synthase (n-C18:0) (EC 2.7.8.5), encoded by Bacillus_mycoides_BHP__.RAST.CDS.918.
- Water + Phosphatidylglycerophosphate (dioctadecanoyl, n-C18:0) → Phosphatidylglycerol (dioctadecanoyl, n-C18:0) + hydrogenphosphate in the cytosol. phosphatidylglycerol phosphate phosphatase (n-C18:0) (EC 3.1.3.27), encoded by Bacillus_mycoides_BHP__.RAST.CDS.4989 or Bacillus_mycoides_BHP__.RAST.CDS.3933 or Bacillus_mycoides_BHP__.RAST.CDS.2020.
- CDP-1,2-dioctadecanoylglycerol + L-serine → CMP + proton + phosphatidylserine (dioctadecanoyl, n-C18:0) in the cytosol. Phosphatidylserine syntase (n-C18:0) (EC 2.7.8.8), encoded by Bacillus_mycoides_BHP__.RAST.CDS.4066.
- proton + phosphatidylserine (dioctadecanoyl, n-C18:0) → Carbon dioxide + phosphatidylethanolamine (dioctadecanoyl, n-C18:0) in the cytosol. Phosphatidylserine decarboxylase (n-C18:0) (EC 4.1.1.65), encoded by Bacillus_mycoides_BHP__.RAST.CDS.1591.
- 1-octadecanoyl-sn-glycerol 3-phosphate + Octadecanoyl-ACP (n-C18:0ACP) → acyl carrier protein + 1,2-dioctadecanoyl-sn-glycerol 3-phosphate in the cytosol. 1-octadecanoyl-sn-glycerol 3-phosphate O-acyltransferase (n-C18:0) (EC 2.3.1.51), encoded by Bacillus_mycoides_BHP__.RAST.CDS.4898 or Bacillus_mycoides_BHP__.RAST.CDS.2907.
- 1-octadecanoyl-sn-glycerol 3-phosphate + Water → Glycerol 3-phosphate + proton + octadecanoate (n-C18:0) in the cytosol. Lysophospholipase L1 (2-acylglycerophosphotidate, n-C18:0) (EC 3.1.1.5), encoded by Bacillus_mycoides_BHP__.RAST.CDS.2018 or Bacillus_mycoides_BHP__.RAST.CDS.4447.
- Glycerol 3-phosphate + cis-octadec-11-enoyl-[acyl-carrier protein] (n-C18:1) → 1-octadec-11-enoyl-sn-glycerol 3-phosphate + acyl carrier protein in the cytosol. glycerol-3-phosphate acyltransferase (C18:1) (EC 2.3.1.15), encoded by (Bacillus_mycoides_BHP__.RAST.CDS.664 or Bacillus_mycoides_BHP__.RAST.CDS.743) and Bacillus_mycoides_BHP__.RAST.CDS.1043.
- 1-octadec-11-enoyl-sn-glycerol 3-phosphate + cis-octadec-11-enoyl-[acyl-carrier protein] (n-C18:1) → acyl carrier protein + 1,2-dioctadec-11-enoyl-sn-glycerol 3-phosphate in the cytosol. 1-octadec-7-enoyl-sn-glycerol 3-phosphate O-acyltransferase (n-C18:1) (EC 2.3.1.51), encoded by Bacillus_mycoides_BHP__.RAST.CDS.2907 or Bacillus_mycoides_BHP__.RAST.CDS.4898.
- CTP + proton + 1,2-dioctadec-11-enoyl-sn-glycerol 3-phosphate → CDP-1,2-dioctadec-11-enoylglycerol + Diphosphate in the cytosol. CDP-diacylglycerol synthetase (n-C18:1) (EC 2.7.7.41), encoded by Bacillus_mycoides_BHP__.RAST.CDS.1012.
- CDP-1,2-dioctadec-11-enoylglycerol + Glycerol 3-phosphate → CMP + proton + Phosphatidylglycerophosphate (dioctadec-11-enoyl, n-C18:1) in the cytosol. Phosphatidylglycerol synthase (n-C18:1) (EC 2.7.8.5), encoded by Bacillus_mycoides_BHP__.RAST.CDS.918.
- Water + Phosphatidylglycerophosphate (dioctadec-11-enoyl, n-C18:1) → Phosphatidylglycerol (dioctadec-11-enoyl, n-C18:1) + hydrogenphosphate in the cytosol. phosphatidylglycerol phosphate phosphatase (n-C18:1) (EC 3.1.3.27), encoded by Bacillus_mycoides_BHP__.RAST.CDS.2020 or Bacillus_mycoides_BHP__.RAST.CDS.4989 or Bacillus_mycoides_BHP__.RAST.CDS.3933.
- CDP-1,2-dioctadec-11-enoylglycerol + L-serine → CMP + proton + phosphatidylserine (dioctadec-11-enoyl, n-C18:1) in the cytosol. Phosphatidylserine syntase (n-C18:1) (EC 2.7.8.8), encoded by Bacillus_mycoides_BHP__.RAST.CDS.4066.
- proton + phosphatidylserine (dioctadec-11-enoyl, n-C18:1) → Carbon dioxide + phosphatidylethanolamine (dioctadec-11-enoyl, n-C18:1) in the cytosol. Phosphatidylserine decarboxylase (n-C18:1) (EC 4.1.1.65), encoded by Bacillus_mycoides_BHP__.RAST.CDS.1591.
- 1-octadec-11-enoyl-sn-glycerol 3-phosphate + Water → Glycerol 3-phosphate + proton + octadecenoate (n-C18:1) in the cytosol. Lysophospholipase L1 (2-acylglycerophosphotidate, n-C18:1) (EC 3.1.1.5), encoded by Bacillus_mycoides_BHP__.RAST.CDS.4447 or Bacillus_mycoides_BHP__.RAST.CDS.2018.
- fa4coa,Anteiso-C15:0 CoA Anteisopentadecanoyl-CoA + Glycerol 3-phosphate + proton → 1-anteisopentadecanoyl-sn-glycerol 3-phosphate (12-methyl-tetradecanoyl, anteiso-C15) + Coenzyme A in the cytosol. anteisopentadecanoyl-glycerol-3-phosphate O-acyltransferase (EC 2.3.1.15), encoded by Bacillus_mycoides_BHP__.RAST.CDS.1043 and (Bacillus_mycoides_BHP__.RAST.CDS.664 or Bacillus_mycoides_BHP__.RAST.CDS.743).
- 1-anteisopentadecanoyl-sn-glycerol 3-phosphate (12-methyl-tetradecanoyl, anteiso-C15) + fa4coa,Anteiso-C15:0 CoA Anteisopentadecanoyl-CoA → Coenzyme A + proton + 1,2-dianteisopentadecanoyl-sn-glycerol 3-phosphate (12-methyl-tetradecanoyl, anteiso-C15) in the cytosol. anteisopentadecanoyl-1-acylglycerol-3-phosphate O-acyltransferase (EC 2.3.1.51), encoded by Bacillus_mycoides_BHP__.RAST.CDS.2907 or Bacillus_mycoides_BHP__.RAST.CDS.4898.
- CTP + proton + 1,2-dianteisopentadecanoyl-sn-glycerol 3-phosphate (12-methyl-tetradecanoyl, anteiso-C15) → CDP-1,2-dianteisopentadecanoylglycerol (12-methyl-tetradecanoyl, anteiso-C15) + Diphosphate in the cytosol. anteisopentadecanoyl-phosphatidate cytidylyltransferase (EC 2.7.7.41), encoded by Bacillus_mycoides_BHP__.RAST.CDS.1012.
- CDP-1,2-dianteisopentadecanoylglycerol (12-methyl-tetradecanoyl, anteiso-C15) + Glycerol 3-phosphate → CMP + proton + Phosphatidylglycerophosphate (12-methyl-tetradecanoyl, anteiso-C15) in the cytosol. anteisopentadecanoyl-CDPdiacylglycerolsn-glycerol-3-phosphate 3-phosphatidyltransferase (EC 2.7.8.5), encoded by Bacillus_mycoides_BHP__.RAST.CDS.918.
- Water + Phosphatidylglycerophosphate (12-methyl-tetradecanoyl, anteiso-C15) → Phosphatidylglycerol (12-methyl-tetradecanoyl, anteiso-C15) + hydrogenphosphate in the cytosol. anteisopentadecanoyl-Phosphatidylglycerophosphate phosphohydrolase (EC 3.1.3.27), encoded by Bacillus_mycoides_BHP__.RAST.CDS.4989 or Bacillus_mycoides_BHP__.RAST.CDS.3933 or Bacillus_mycoides_BHP__.RAST.CDS.2020.
- CDP-1,2-dianteisopentadecanoylglycerol (12-methyl-tetradecanoyl, anteiso-C15) + L-serine → CMP + proton + Phosphatidylserine (12-methyl-tetradecanoyl, anteiso-C15) in the cytosol. anteisopentadecanoyl-CDPdiacylglycerol-serine O-phosphatidyltransferase (EC 2.7.8.8), encoded by Bacillus_mycoides_BHP__.RAST.CDS.4066.
- proton + Phosphatidylserine (12-methyl-tetradecanoyl, anteiso-C15) → Carbon dioxide + Phosphatidylethanolamine (12-methyl-tetradecanoyl, anteiso-C15) in the cytosol. anteisopentadecanoyl-phosphatidylserine decarboxylase (EC 4.1.1.65), encoded by Bacillus_mycoides_BHP__.RAST.CDS.1591.
- fa12coa,Anteiso-C17:0 CoA Anteisoheptadecanoyl-CoA + Glycerol 3-phosphate → 1-anteisoheptadecanoyl-sn-glycerol 3-phosphate (14-methyl-hexadecanoyl, anteiso-C17) + Coenzyme A in the cytosol. anteisoheptadecanoyl-glycerol-3-phosphate O-acyltransferase (EC 2.3.1.15), encoded by (Bacillus_mycoides_BHP__.RAST.CDS.664 or Bacillus_mycoides_BHP__.RAST.CDS.743) and Bacillus_mycoides_BHP__.RAST.CDS.1043.
- 1-anteisoheptadecanoyl-sn-glycerol 3-phosphate (14-methyl-hexadecanoyl, anteiso-C17) + fa12coa,Anteiso-C17:0 CoA Anteisoheptadecanoyl-CoA → Coenzyme A + 1,2-dianteisoheptadecanoyl-sn-glycerol 3-phosphate (14-methyl-hexadecanoyl, anteiso-C17) in the cytosol. anteisoheptadecanoyl-1-acylglycerol-3-phosphate O-acyltransferase (EC 2.3.1.51), encoded by Bacillus_mycoides_BHP__.RAST.CDS.4898 or Bacillus_mycoides_BHP__.RAST.CDS.2907.
- CTP + proton + 1,2-dianteisoheptadecanoyl-sn-glycerol 3-phosphate (14-methyl-hexadecanoyl, anteiso-C17) → CDP-1,2-dianteisoheptadecanoylglycerol (14-methyl-hexadecanoyl, anteiso-C17) + Diphosphate in the cytosol. anteisoheptadecanoyl-phosphatidate cytidylyltransferase (EC 2.7.7.41), encoded by Bacillus_mycoides_BHP__.RAST.CDS.1012.
- CDP-1,2-dianteisoheptadecanoylglycerol (14-methyl-hexadecanoyl, anteiso-C17) + Glycerol 3-phosphate → CMP + proton + Phosphatidylglycerophosphate (14-methyl-hexadecanoyl, anteiso-C17) in the cytosol. anteisoheptadecanoyl-CDPdiacylglycerolsn-glycerol-3-phosphate 3-phosphatidyltransferase (EC 2.7.8.5), encoded by Bacillus_mycoides_BHP__.RAST.CDS.918.
- Water + Phosphatidylglycerophosphate (14-methyl-hexadecanoyl, anteiso-C17) → Phosphatidylglycerol (14-methyl-hexadecanoyl, anteiso-C17) + hydrogenphosphate in the cytosol. anteisoheptadecanoyl-Phosphatidylglycerophosphate phosphohydrolase (EC 3.1.3.27), encoded by Bacillus_mycoides_BHP__.RAST.CDS.2020 or Bacillus_mycoides_BHP__.RAST.CDS.4989 or Bacillus_mycoides_BHP__.RAST.CDS.3933.
- CDP-1,2-dianteisoheptadecanoylglycerol (14-methyl-hexadecanoyl, anteiso-C17) + L-serine → CMP + proton + Phosphatidylserine (14-methyl-hexadecanoyl, anteiso-C17) in the cytosol. anteisoheptadecanoyl-CDPdiacylglycerol-serine O-phosphatidyltransferase (EC 2.7.8.8), encoded by Bacillus_mycoides_BHP__.RAST.CDS.4066.